Phosphatidylcholine Biosynthesis PC(22:0/20:1(11Z)) (SMP0014808, PW015679)

Organism: Homo sapiens
Category: Metabolite Pathway / Metabolic

Description:
Phosphatidylcholines (PC) are a class of phospholipids that incorporate a phosphocholine headgroup into a diacylglycerol backbone. They are the most abundant phospholipid in eukaryotic cell membranes and has both structural and signalling roles. In eukaryotes, there exist two phosphatidylcholine biosynthesis pathways: the Kennedy pathway and the methylation pathway. The Kennedy pathway begins with the direct phosphorylation of free choline into phosphocholine followed by conversion into CDP-choline and subsequently phosphatidylcholine. It is the major synthesis route in animals. The methylation pathway involves the 3 successive methylations of phosphatidylethanolamine to form phosphatidylcholine. The first reaction of the Kennedy pathway involves the cytosol-localized enzyme choline/ethanolamine kinase catalyzing the conversion of choline into phosphocholine. Second, choline-phosphate cytidylyltransferase, localized to the endoplasmic reticulum membrane, catalyzes the conversion of phosphocholine to CDP-choline. Last, choline/ethanolaminephosphotransferase catalyzes phosphatidylcholine biosynthesis from CDP-choline. It requires either magnesium or manganese ions as cofactors. A parallel Kennedy pathway forms phosphatidylethanolamine from ethanolamine - the only difference being a different enzyme, ethanolamine-phosphate cytidylyltransferase, catalyzing the second step. Phosphatidylethanolamine is also synthesized from phosphatidylserine in the mitochondrial membrane by phosphatidylserine decarboxylase. Phosphatidylethanolamine funnels into the methylation pathway in which phosphatidylethanolamine N-methyltransferase (PEMT) then catalyzes three sequential N-methylation steps to convert phosphatidylethanolamine to phosphatidylcholine. PEMT uses S-adenosyl-L-methionine as a methyl donor.

Reactions:
1. Ethanolamine + Adenosine triphosphate => Adenosine diphosphate + Hydrogen Ion + O-Phosphoethanolamine; catalysed by Choline kinase alpha (CHKA); EC 2.7.1.82
2. Cytidine triphosphate + O-Phosphoethanolamine => CDP-Ethanolamine + Pyrophosphate; catalysed by Ethanolamine-phosphate cytidylyltransferase (PCYT2); EC 2.7.7.14
3. DG(22:0/20:1(11Z)/0:0) + CDP-Ethanolamine => Cytidine monophosphate + PE(22:0/20:1(11Z)); catalysed by Choline/ethanolaminephosphotransferase 1 (CEPT1)
4. PE(22:0/20:1(11Z)) + S-Adenosylmethionine => S-Adenosylhomocysteine + PE-NMe(22:0/20:1(11Z)); catalysed by Phosphatidylethanolamine N-methyltransferase (PEMT)
5. PE-NMe(22:0/20:1(11Z)) + S-Adenosylmethionine => S-Adenosylhomocysteine + PE-NMe2(22:0/20:1(11Z)); catalysed by Phosphatidylethanolamine N-methyltransferase (PEMT); EC 2.1.1.71
6. PE-NMe2(22:0/20:1(11Z)) + S-Adenosylmethionine => PC(22:0/20:1(11Z)) + S-Adenosylhomocysteine; catalysed by Phosphatidylethanolamine N-methyltransferase (PEMT); EC 2.1.1.71
7. PS(22:0/20:1(11Z)) => PE(22:0/20:1(11Z)) + Carbon dioxide; catalysed by Phosphatidylserine decarboxylase proenzyme (PISD)
8. Choline + Adenosine triphosphate => Adenosine diphosphate + Phosphorylcholine; catalysed by Choline kinase alpha (CHKA)
9. Cytidine triphosphate + Phosphorylcholine => CDP-Choline + Pyrophosphate; catalysed by Choline-phosphate cytidylyltransferase A (PCYT1A); EC 2.7.7.15
10. DG(22:0/20:1(11Z)/0:0) + CDP-Choline => Cytidine monophosphate + PC(22:0/20:1(11Z)) + Hydrogen Ion; catalysed by Choline/ethanolaminephosphotransferase 1 (CEPT1)

Proteins:
Phosphatidylethanolamine N-methyltransferase (PEMT, Q9UBM1); Phosphatidylserine decarboxylase proenzyme (PISD, Q9UG56); Ethanolamine-phosphate cytidylyltransferase (PCYT2, Q99447); Choline/ethanolaminephosphotransferase 1 (CEPT1, Q9Y6K0); Choline kinase alpha (CHKA, P35790); Choline-phosphate cytidylyltransferase A (PCYT1A, P49585)

Metabolites:
Adenosine diphosphate; Adenosine triphosphate; CDP-Choline; CDP-Ethanolamine; Carbon dioxide; Choline; Cytidine monophosphate; Cytidine triphosphate; DG(22:0/20:1(11Z)/0:0); Ethanolamine; Hydrogen Ion; O-Phosphoethanolamine; PC(22:0/20:1(11Z)); PE(22:0/20:1(11Z)); PE-NMe(22:0/20:1(11Z)); PE-NMe2(22:0/20:1(11Z)); PS(22:0/20:1(11Z)); Phosphorylcholine; Pyrophosphate; S-Adenosylhomocysteine; S-Adenosylmethionine

References:
PMID 19915674, PMID 22791820, PMID 10893425, PMID 24387990, PMID 24387991, PMID 7918629, PMID 9083101, PMID 14702039